Lactobacillus oligofermentans DSM 15707 = LMG 22743 (Tjmoutinho/Lactobacillus): Methane metabolism
Organism: Paucilactobacillus oligofermentans DSM 15707 = LMG 22743
3 reactions and 4 genes.
The model file names no subsystems; reactions are grouped by the subsystem or pathway that their identifiers have in BiGG, VMH, KEGG or MetaCyc, so a group may be only a fragment of its pathway.

reaction | equation | compartment | EC | gene rule | PMID
(2R)-O-phospho-3-sulfolactate sulfo-lyase | Phosphoenolpyruvate + Sulfite -> (2R)-Phosphosulfolactate | cytosol | 4.4.1.19 | 1423778_._4_._peg_._222 | -
D-arabino-hex-3-ulose-6-phosphate isomerase | D-arabino-6-Phospho-hex-3-ulose <-> D-fructose-6-phosphate | cytosol | 5.3.1.27 | 1423778_._4_._peg_._929 | -
ATP:D-fructose-6-phosphate 1-phosphotransferase | ATP + D-fructose-6-phosphate <-> ADP + H+ + D-fructose-1,6-bisphosphate | cytosol | 2.7.1.11 | 1423778_._4_._peg_._662 or 1423778_._4_._peg_._860 | -

Genes: 1423778_._4_._peg_._662, 1423778_._4_._peg_._860, 1423778_._4_._peg_._222, 1423778_._4_._peg_._929